A KEGG organism pathway
Organism: Spirosoma sp. SC4-14 (Prokaryotes > Bacteria > Bacteroidota > Spirosoma)
The steps and any description are KEGG's general ones. This genome's genes are matched to them by orthology.
Only part of this genome's gene assignments is listed here.

## Reactions
Glutathione => Cys-Gly + L-Glutamate. Glutathione + H2O <=> Cys-Gly + L-Glutamate (R00494, EC 3.4.19.13). Catalysed by gamma-glutamyltranspeptidase / glutathione hydrolase: ggt (WBJ53_11190), ggt (WBJ53_11835), ggt (WBJ53_28045).
Glutathione + L-Amino acid => (5-L-Glutamyl)-L-amino acid + Cys-Gly. Glutathione + L-Amino acid <=> Cys-Gly + (5-L-Glutamyl)-L-amino acid (R01262, EC 2.3.2.2). Catalysed by gamma-glutamyltranspeptidase / glutathione hydrolase: ggt.
R-S-Glutathione => R-S-Cysteinylglycine + L-Glutamate. R-S-Glutathione + H2O <=> R-S-Cysteinylglycine + L-Glutamate (R03916, EC 2.3.2.2). Catalysed by gamma-glutamyltranspeptidase / glutathione hydrolase: ggt.
NADP+ => NADPH. 6-Phospho-D-gluconate + NADP+ <=> D-Ribulose 5-phosphate + CO2 + NADPH + H+ (R01528, EC 1.1.1.44). Catalysed by 6-phosphogluconate dehydrogenase: gnd (WBJ53_23815), gnd (WBJ53_27725).
NADP+ => NADPH. beta-D-Glucose 6-phosphate + NADP+ <=> D-Glucono-1,5-lactone 6-phosphate + NADPH + H+ (R02736, EC 1.1.1.363, 1.1.1.49). Catalysed by glucose-6-phosphate 1-dehydrogenase: zwf (WBJ53_20335).

Name of this pathway: Glutathione metabolism - Spirosoma sp. SC4-14
KEGG pathway spio00480
Class: Metabolism > Metabolism of other amino acids
